Cardiolipin Biosynthesis CL(a-15:0/i-16:0/i-16:0/18:0) (SMP0441462)

Organism: Homo sapiens
Category: Metabolite Pathway / Metabolic

Description
Cardiolipin (CL) is an important component of the inner mitochondrial membrane where it constitutes about 20% of the total lipid composition. It is essential for the optimal function of numerous enzymes that are involved in mitochondrial energy metabolism (Wikipedia). Cardiolipin biosynthesis occurs mainly in the mitochondria, but there also exists an alternative synthesis route for CDP-diacylglycerol that takes place in the endoplasmic reticulum. This second route may supplement this pathway. All membrane-localized enzymes are coloured dark green in the image. First, dihydroxyacetone phosphate (or glycerone phosphate) from glycolysis is used by the cytosolic enzyme glycerol-3-phosphate dehydrogenase [NAD(+)] to synthesize sn-glycerol 3-phosphate. Second, the mitochondrial outer membrane enzyme glycerol-3-phosphate acyltransferase esterifies an acyl-group to the sn-1 position of sn-glycerol 3-phosphate to form 1-acyl-sn-glycerol 3-phosphate (lysophosphatidic acid or LPA). Third, the enzyme 1-acyl-sn-glycerol-3-phosphate acyltransferase converts LPA into phosphatidic acid (PA or 1,2-diacyl-sn-glycerol 3-phosphate) by esterifying an acyl-group to the sn-2 position of the glycerol backbone. PA is then transferred to the inner mitochondrial membrane to continue cardiolipin synthesis. Fourth, magnesium-dependent phosphatidate cytidylyltransferase catalyzes the conversion of PA into CDP-diacylglycerol. Fifth, CDP-diacylglycerol--glycerol-3-phosphate 3-phosphatidyltransferase synthesizes phosphatidylglycerophosphate (PGP). Sixth, phosphatidylglycerophosphatase and protein-tyrosine phosphatase dephosphorylates PGP to form phosphatidylglycerol (PG). Last, cardiolipin synthase catalyzes the synthesis of cardiolipin by transferring a phosphatidyl group from a second CDP-diacylglycerol to PG. It requires a divalent metal cation cofactor.

References
PMID 16678169, PMID 21173190, PMID 22409430, PMID 16460752, PMID 24549054, PMID 7772607, PMID 14702039, PMID 17974005